One subsystem of bin_010 (David-Lee86/min-com-choc), a genome-scale metabolic model of an organism or community that the file does not name: 3 reactions and 6 genes.

reaction | equation | compartment | EC | gene rule | PMID
RXN-19295 | β-nicotinate D-ribonucleotide + adenine → nicotinate + adenine ribotide phosphate + H+ | cytosol | - | bin_010_contig8_89735_90784_- | -
RXN-19308 | adenosylcobinamide-GDP + adenine ribotide phosphate → Coα-[α-(adenin-9-yl)]-Coβ-adenosylcobamide 5'-phosphate + GMP + H+ | cytosol | - | bin_010_contig8_89043_89522_- | -
RXN-19310 | Coα-[α-(adenin-9-yl)]-Coβ-adenosylcobamide 5'-phosphate + H2O → Coα-[α-(adenin-7-yl)]-Coβ-adenosylcobamide + phosphate | cytosol | - | (bin_010_contig14_189209_189667_+) or (bin_010_contig8_83239_83475_+) or (bin_010_contig14_189736_189903_+) or (bin_010_contig8_82928_83308_+) | -

Subsystem: adeninyl adenosylcobamide biosynthesis from adenosylcobinamide-GDP